One subsystem of Path2Models BMID000000142776, a genome-scale metabolic model of Taylorella equigenitalis ATCC 35865: 1 reaction and 1 gene.
The model assigns no subsystems; reactions are grouped by the KEGG pathway of their KEGG reaction, so a group may be only a fragment of its pathway. Arrows are two-way because the pipeline did not curate directions.

1. sedoheptulose-7-phosphate:D-glyceraldehyde-3-phosphate glycolaldehydetransferase, EC 2.2.1.-, 2.2.1.1
   sedoheptulose 7-phosphate(2-) + 1-deoxy-1-imino-D-erythrose 4-phosphate ⇌ 3-amino-3-deoxy-D-fructose 6-phosphate + D-ribose 5-phosphate  (intracellular)
   Genes: KUI_1343

Subsystem: Biosynthesis of ansamycins